# Valine, leucine and isoleucine biosynthesis - Devosia sp. MC521
KEGG pathway devo00290
Organism: Devosia sp. MC521 (Prokaryotes > Bacteria > Alphaproteobacteria > Devosia)
Projected from a reference pathway through KEGG orthologs, so not all of it need apply to this organism.
Class: Metabolism > Amino acid metabolism

[Valine/isoleucine biosynthesis, pyruvate => valine / 2-oxobutanoate => isoleucine (module M00019, complete in this genome)]
Step 1: Pyruvate => (S)-2-Acetolactate. (S)-2-Acetolactate + CO2 <=> 2 Pyruvate (R00226, EC 2.2.1.6). Catalysed by acetolactate synthase I/II/III large subunit: H4N61_11670, H4N61_14330; acetolactate synthase I/III small subunit: ilvN (H4N61_11665).
Step 2: (S)-2-Acetolactate <=> 3-Hydroxy-3-methyl-2-oxobutanoic acid (R05071, EC 1.1.1.86). Catalysed by ketol-acid reductoisomerase: ilvC (H4N61_11585).
Step 3: 3-Hydroxy-3-methyl-2-oxobutanoic acid <=> (R)-2,3-Dihydroxy-3-methylbutanoate. (R)-2,3-Dihydroxy-3-methylbutanoate + NADP+ <=> 3-Hydroxy-3-methyl-2-oxobutanoic acid + NADPH + H+ (R04440, EC 1.1.1.86). Catalysed by ketol-acid reductoisomerase: ilvC.
- Alternative to steps 2-3: (S)-2-Acetolactate => (R)-2,3-Dihydroxy-3-methylbutanoate. (R)-2,3-Dihydroxy-3-methylbutanoate + NADP+ <=> (S)-2-Acetolactate + NADPH + H+ (R04439, EC 1.1.1.86). Catalysed by ketol-acid reductoisomerase: ilvC.
Step 4: (R)-2,3-Dihydroxy-3-methylbutanoate => 3-Methyl-2-oxobutanoic acid. (R)-2,3-Dihydroxy-3-methylbutanoate <=> 3-Methyl-2-oxobutanoic acid + H2O (R04441, EC 4.2.1.9). Catalysed by dihydroxy-acid dehydratase: ilvD (H4N61_15365).
Step 5: 3-Methyl-2-oxobutanoic acid => L-Valine. L-Valine + 2-Oxoglutarate <=> 3-Methyl-2-oxobutanoic acid + L-Glutamate (R01214, EC 2.6.1.42). Catalysed by branched-chain amino acid aminotransferase: H4N61_12805.
Step 6: New starting compound: 2-Oxobutanoate => (S)-2-Aceto-2-hydroxybutanoate. Pyruvate + 2-Oxobutanoate <=> (S)-2-Aceto-2-hydroxybutanoate + CO2 (R08648, EC 2.2.1.6). Catalysed by acetolactate synthase I/II/III large subunit: H4N61_11670, H4N61_14330; acetolactate synthase I/III small subunit: ilvN.
Step 7: (S)-2-Aceto-2-hydroxybutanoate <=> (R)-3-Hydroxy-3-methyl-2-oxopentanoate (R05069, EC 1.1.1.86). Catalysed by ketol-acid reductoisomerase: ilvC.
Step 8: (R)-3-Hydroxy-3-methyl-2-oxopentanoate <=> (R)-2,3-Dihydroxy-3-methylpentanoate. (R)-2,3-Dihydroxy-3-methylpentanoate + NADP+ <=> (R)-3-Hydroxy-3-methyl-2-oxopentanoate + NADPH + H+ (R05068, EC 1.1.1.86). Catalysed by ketol-acid reductoisomerase: ilvC.
Step 9: (R)-2,3-Dihydroxy-3-methylpentanoate => (S)-3-Methyl-2-oxopentanoic acid. (R)-2,3-Dihydroxy-3-methylpentanoate <=> (S)-3-Methyl-2-oxopentanoic acid + H2O (R05070, EC 4.2.1.9). Catalysed by dihydroxy-acid dehydratase: ilvD.
Step 10: (S)-3-Methyl-2-oxopentanoic acid => L-Isoleucine. L-Isoleucine + 2-Oxoglutarate <=> (S)-3-Methyl-2-oxopentanoic acid + L-Glutamate (R02199, EC 2.6.1.42). Catalysed by branched-chain amino acid aminotransferase: H4N61_12805.

[Leucine biosynthesis, 2-oxoisovalerate => 2-oxoisocaproate (module M00432, complete in this genome)]
Step 1: 3-Methyl-2-oxobutanoic acid + Acetyl-CoA => alpha-Isopropylmalate. alpha-Isopropylmalate + CoA <=> Acetyl-CoA + 3-Methyl-2-oxobutanoic acid + H2O (R01213, EC 2.3.3.13). Catalysed by 2-isopropylmalate synthase: H4N61_04130, H4N61_11550.
Step 2: alpha-Isopropylmalate <=> (2R,3S)-3-Isopropylmalate. alpha-Isopropylmalate <=> 2-Isopropylmaleate + H2O (R03968, EC 4.2.1.33). Catalysed by 3-isopropylmalate/(R)-2-methylmalate dehydratase large subunit: leuC (H4N61_16725); 3-isopropylmalate/(R)-2-methylmalate dehydratase small subunit: leuD (H4N61_17190). Then: (2R,3S)-3-Isopropylmalate <=> 2-Isopropylmaleate + H2O (R04001, EC 4.2.1.33). Catalysed by 3-isopropylmalate/(R)-2-methylmalate dehydratase large subunit: leuC; 3-isopropylmalate/(R)-2-methylmalate dehydratase small subunit: leuD.
Step 3: (2R,3S)-3-Isopropylmalate => 4-Methyl-2-oxopentanoate. (2R,3S)-3-Isopropylmalate + NAD+ <=> (2S)-2-Isopropyl-3-oxosuccinate + NADH + H+ (R04426, EC 1.1.1.85). Catalysed by 3-isopropylmalate dehydrogenase: leuB (H4N61_17170). Then: 4-Methyl-2-oxopentanoate + CO2 <=> (2S)-2-Isopropyl-3-oxosuccinate (R01652). Non-enzymatic.

[Isoleucine biosynthesis, pyruvate => 2-oxobutanoate (module M00535, partly present)]
Step 1: Pyruvate => (R)-2-Methylmalate. Reaction R07399. No gene is listed for this step.
Step 2: (R)-2-Methylmalate => 2-Methylmaleate. (R)-2-Methylmalate <=> 2-Methylmaleate + H2O (R03896, EC 4.2.1.35). Catalysed by 3-isopropylmalate/(R)-2-methylmalate dehydratase large subunit: leuC; 3-isopropylmalate/(R)-2-methylmalate dehydratase small subunit: leuD.
Step 3: 2-Methylmaleate => D-erythro-3-Methylmalate. 2-Methylmaleate + H2O <=> D-erythro-3-Methylmalate (R03898, EC 4.2.1.35). Catalysed by 3-isopropylmalate/(R)-2-methylmalate dehydratase large subunit: leuC; 3-isopropylmalate/(R)-2-methylmalate dehydratase small subunit: leuD.
Step 4: D-erythro-3-Methylmalate => 2-Oxobutanoate. 2-Oxobutanoate + CO2 + NADH + H+ <=> D-erythro-3-Methylmalate + NAD+ (R00994, EC 1.1.1.85). Catalysed by 3-isopropylmalate dehydrogenase: leuB.

[Further reactions]
- L-Threonine => 2-Oxobutanoate. L-Threonine <=> 2-Oxobutanoate + Ammonia (R00996, EC 4.3.1.19). Catalysed by threonine dehydratase: ilvA (H4N61_14040).
- L-Leucine <=> 4-Methyl-2-oxopentanoate. L-Leucine + 2-Oxoglutarate <=> 4-Methyl-2-oxopentanoate + L-Glutamate (R01090, EC 2.6.1.42). Catalysed by branched-chain amino acid aminotransferase: H4N61_12805.

[Modules complete in this genome]
- Valine/isoleucine biosynthesis, pyruvate => valine / 2-oxobutanoate => isoleucine (M00019)
- Isoleucine biosynthesis, threonine => 2-oxobutanoate => isoleucine (M00570)
- Leucine biosynthesis, 2-oxoisovalerate => 2-oxoisocaproate (M00432)
